# Cardiolipin Biosynthesis CL(8:0/12:0/18:2(9Z,11Z)/i-22:0) (SMP0668167)

Organism: Rattus norvegicus
Category: Metabolite Pathway / Metabolic
Propagated by homology from SMP0227172

## Description
Cardiolipin (CL) is an important component of the inner mitochondrial membrane where it constitutes about 20% of the total lipid composition. It is essential for the optimal function of numerous enzymes that are involved in mitochondrial energy metabolism (Wikipedia). Cardiolipin biosynthesis occurs mainly in the mitochondria, but there also exists an alternative synthesis route for CDP-diacylglycerol that takes place in the endoplasmic reticulum. This second route may supplement this pathway. All membrane-localized enzymes are coloured dark green in the image. First, dihydroxyacetone phosphate (or glycerone phosphate) from glycolysis is used by the cytosolic enzyme glycerol-3-phosphate dehydrogenase [NAD(+)] to synthesize sn-glycerol 3-phosphate. Second, the mitochondrial outer membrane enzyme glycerol-3-phosphate acyltransferase esterifies an acyl-group to the sn-1 position of sn-glycerol 3-phosphate to form 1-acyl-sn-glycerol 3-phosphate (lysophosphatidic acid or LPA). Third, the enzyme 1-acyl-sn-glycerol-3-phosphate acyltransferase converts LPA into phosphatidic acid (PA or 1,2-diacyl-sn-glycerol 3-phosphate) by esterifying an acyl-group to the sn-2 position of the glycerol backbone. PA is then transferred to the inner mitochondrial membrane to continue cardiolipin synthesis. Fourth, magnesium-dependent phosphatidate cytidylyltransferase catalyzes the conversion of PA into CDP-diacylglycerol. Fifth, CDP-diacylglycerol--glycerol-3-phosphate 3-phosphatidyltransferase synthesizes phosphatidylglycerophosphate (PGP). Sixth, phosphatidylglycerophosphatase and protein-tyrosine phosphatase dephosphorylates PGP to form phosphatidylglycerol (PG). Last, cardiolipin synthase catalyzes the synthesis of cardiolipin by transferring a phosphatidyl group from a second CDP-diacylglycerol to PG. It requires a divalent metal cation cofactor.

## References
PMID 15057822, PMID 22673903, PMID 15489334, PMID 15632090